Naphthalene degradation - Salmonella enterica subsp. enterica serovar Tennessee
KEGG pathway senc00626
Organism: Salmonella enterica subsp. enterica serovar Tennessee (Prokaryotes > Bacteria > Enterobacteria > Salmonella)
Projected from a reference pathway through KEGG orthologs, so not all of it need apply to this organism.
Class: Metabolism > Xenobiotics biodegradation and metabolism

## Reactions
* 1-Hydroxymethylnaphthalene => 1-Naphthaldehyde. 1-Hydroxymethylnaphthalene + NAD+ <=> 1-Naphthaldehyde + NADH + H+ (R06917, EC 1.1.1.1). Catalysed by alcohol dehydrogenase: SEET0819_04060; S-(hydroxymethyl)glutathione dehydrogenase / alcohol dehydrogenase: SEET0819_14830; acetaldehyde dehydrogenase / alcohol dehydrogenase: SEET0819_11060, SEET0819_15485; alcohol dehydrogenase, propanol-preferring: adhP (SEET0819_14525).
* (2-Naphthyl)methanol => 2-Naphthaldehyde. (2-Naphthyl)methanol + NAD+ <=> 2-Naphthaldehyde + NADH + H+ (R06927, EC 1.1.1.1). Catalysed by alcohol dehydrogenase: SEET0819_04060; S-(hydroxymethyl)glutathione dehydrogenase / alcohol dehydrogenase: SEET0819_14830; acetaldehyde dehydrogenase / alcohol dehydrogenase: SEET0819_11060, SEET0819_15485; alcohol dehydrogenase, propanol-preferring: adhP.
